Sterol Biosynthesis in an organism or community that the file does not name
Subsystem of SRR9222407.asm1 (Gibbons-Lab/2021_microbiome_course_data), a genome-scale metabolic model of an organism or community that the file does not name. It holds 7 reactions and 2 genes.
The model file names no subsystems; reactions are grouped by the subsystem or pathway that their identifiers have in BiGG, VMH, KEGG or MetaCyc, so a group may be only a fragment of its pathway.

- Coenzyme A + R Mevalonate + 2 Nicotinamide adenine dinucleotide phosphate ⇌ 2 H+ + Hydroxymethylglutaryl CoA + 2 Nicotinamide adenine dinucleotide phosphate - reduced in the cytosol. Hydroxymethylglutaryl CoA reductase (EC 1.1.1.34), no gene assigned.
- ATP + R Mevalonate → R 5 Phosphomevalonate + ADP + H+ in the cytosol. Mevalonate kinase  atp (EC 2.7.1.36), encoded by k141_2348_3.
- R 5 Phosphomevalonate + ATP → R 5 Diphosphomevalonate + ADP in the cytosol. Phosphomevalonate kinase (EC 2.7.4.2), no gene assigned.
- R 5 Diphosphomevalonate + ATP → ADP + CO2 + Isopentenyl diphosphate + Phosphate in the cytosol. Diphosphomevalonate decarboxylase (EC 4.1.1.33), no gene assigned.
- CTP + R Mevalonate → R 5 Phosphomevalonate + CDP + H+ in the cytosol. Mevalonate kinase  ctp (EC 2.7.1.36), encoded by k141_822_5.
- GTP + R Mevalonate → R 5 Phosphomevalonate + GDP + H+ in the cytosol. Mevalonate kinase  gtp (EC 2.7.1.36), encoded by k141_822_5.
- R Mevalonate + UTP → R 5 Phosphomevalonate + H+ + UDP in the cytosol. Mevalonate kinase  utp (EC 2.7.1.36), encoded by k141_822_5.